Beta-alanine metabolism in Saccharomyces cerevisiae S288C
Subsystem of The Consensus Genome-Scale Metabolic Model of Yeast (hongzhonglu/digital_cell_course), a genome-scale metabolic model of Saccharomyces cerevisiae S288C. It holds 4 reactions and 3 genes.

1. aldehyde dehydrogenase (3-aminopropanal, NAD), EC 1.2.1.3
   3-aminopropanal + H2O + NAD -> beta-alanine + 2 H+ + NADH  (cytoplasm)
   Genes: HFD1 [YMR110C] or ALD3 [YMR169C] or ALD2 [YMR170C]
   Evidence: PMID 12586697

2. beta-alanine:2-oxoglutarate aminotransferase, EC 2.6.1.19, 2.6.1.55
   2-oxoglutarate + beta-alanine <-> L-glutamate + 3-oxopropanoate  (cytoplasm)
   Note: metabolites observed in metabolomics data (PR #156)

3. 3-Oxopropanoate:NAD+ oxidoreductase (decarboxylating, CoA-acetylating), EC 1.2.1.-, 1.2.1.18, 1.2.1.27
   coenzyme A + NAD + 3-oxopropanoate -> acetyl-CoA + carbon dioxide + NADH  (cytoplasm)
   Note: metabolites observed in metabolomics data (PR #156)

4. 3-Oxopropanoate:NADP+ oxidoreductase (decarboxylating, CoA-acetylating), EC 1.2.1.-, 1.2.1.18
   coenzyme A + NADP(+) + 3-oxopropanoate -> acetyl-CoA + carbon dioxide + NADPH  (cytoplasm)
   Note: metabolites observed in metabolomics data (PR #156)